Cardiolipin Biosynthesis CL(18:1(9Z)/22:5(4Z,7Z,10Z,13Z,16Z)/16:1(9Z)/18:4(6Z,9Z,12Z,15Z)) (PW299010)

Organism: Mus musculus
Category: Metabolic
Propagated by homology from PW217638

Description:
Cardiolipin (CL) is an important component of the inner mitochondrial membrane where it constitutes about 20% of the total lipid composition. It is essential for the optimal function of numerous enzymes that are involved in mitochondrial energy metabolism (Wikipedia). Cardiolipin biosynthesis occurs mainly in the mitochondria, but there also exists an alternative synthesis route for CDP-diacylglycerol that takes place in the endoplasmic reticulum. This second route may supplement this pathway. All membrane-localized enzymes are coloured dark green in the image. First, dihydroxyacetone phosphate (or glycerone phosphate) from glycolysis is used by the cytosolic enzyme glycerol-3-phosphate dehydrogenase [NAD(+)] to synthesize sn-glycerol 3-phosphate. Second, the mitochondrial outer membrane enzyme glycerol-3-phosphate acyltransferase esterifies an acyl-group to the sn-1 position of sn-glycerol 3-phosphate to form 1-acyl-sn-glycerol 3-phosphate (lysophosphatidic acid or LPA). Third, the enzyme 1-acyl-sn-glycerol-3-phosphate acyltransferase converts LPA into phosphatidic acid (PA or 1,2-diacyl-sn-glycerol 3-phosphate) by esterifying an acyl-group to the sn-2 position of the glycerol backbone. PA is then transferred to the inner mitochondrial membrane to continue cardiolipin synthesis. Fourth, magnesium-dependent phosphatidate cytidylyltransferase catalyzes the conversion of PA into CDP-diacylglycerol. Fifth, CDP-diacylglycerol--glycerol-3-phosphate 3-phosphatidyltransferase synthesizes phosphatidylglycerophosphate (PGP). Sixth, phosphatidylglycerophosphatase and protein-tyrosine phosphatase dephosphorylates PGP to form phosphatidylglycerol (PG). Last, cardiolipin synthase catalyzes the synthesis of cardiolipin by transferring a phosphatidyl group from a second CDP-diacylglycerol to PG. It requires a divalent metal cation cofactor.

Proteins:
Glycerol-3-phosphate dehydrogenase [NAD(+)], cytoplasmic (Gpd1, P13707); Glycerol-3-phosphate dehydrogenase [NAD(+)], cytoplasmic (Gpd1, Q5DTS5); 1-Acyl-sn-glycerol-3-phosphate acyltransferase epsilon (Agpat5, Q9D1E8); 1-acyl-sn-glycerol-3-phosphate acyltransferase epsilon (Agpat5, Q8CGN6); Phosphatidate cytidylyltransferase 2 (Cds2, Q99L43); Phosphatidate cytidylyltransferase 2 (Cds2, Q6NSU1); CDP-diacylglycerol--glycerol-3-phosphate 3-phosphatidyltransferase, mitochondrial (Pgs1, Q8BHF7); CDP-diacylglycerol--glycerol-3-phosphate 3-phosphatidyltransferase, mitochondrial (Pgs1, Q8R4R7); Phosphatidylglycerophosphatase and protein-tyrosine phosphatase 1 (Ptpmt1, Q66GT5); Phosphatidylglycerophosphatase and protein-tyrosine phosphatase 1 (Ptpmt1, Q9D622); Glycerol-3-phosphate acyltransferase; Cardiolipin synthase

Genes in the diagram:
Gpam, Crls1

Metabolites:
CDP-DG(18:1(9Z)/22:5(4Z,7Z,10Z,13Z,16Z)); Coenzyme A; Cytidine monophosphate; Cytidine triphosphate; Dihydroxyacetone phosphate; Glycerol 3-phosphate; Hydrogen Ion; LysoPA(18:1(9Z)/0:0); NAD; NADH; Oleoyl-CoA; Osbondoyl-CoA; PA(18:1(9Z)/22:5(4Z,7Z,10Z,13Z,16Z)); PG(16:0/16:0); PGP(18:1(9Z)/22:5(4Z,7Z,10Z,13Z,16Z)); Phosphate; Pyrophosphate; Water

Reactions among these elements:
1. Dihydroxyacetone phosphate + NADH => Glycerol 3-phosphate + NAD; catalyst: Glycerol-3-phosphate dehydrogenase [NAD(+)], cytoplasmic (Gpd1)
2. Oleoyl-CoA + Glycerol 3-phosphate => Coenzyme A + LysoPA(18:1(9Z)/0:0); catalyst: Glycerol-3-phosphate acyltransferase (Gpam), glycerol-3-phosphate acyltransferase
3. LysoPA(18:1(9Z)/0:0) + Osbondoyl-CoA => PA(18:1(9Z)/22:5(4Z,7Z,10Z,13Z,16Z)) + Coenzyme A; catalyst: 1-Acyl-sn-glycerol-3-phosphate acyltransferase epsilon (Agpat5)
4. Cytidine triphosphate + PA(18:1(9Z)/22:5(4Z,7Z,10Z,13Z,16Z)) => Pyrophosphate + CDP-DG(18:1(9Z)/22:5(4Z,7Z,10Z,13Z,16Z)); catalyst: Phosphatidate cytidylyltransferase 2 (Cds2)
5. CDP-DG(18:1(9Z)/22:5(4Z,7Z,10Z,13Z,16Z)) + Glycerol 3-phosphate => PGP(18:1(9Z)/22:5(4Z,7Z,10Z,13Z,16Z)) + Cytidine monophosphate; catalyst: CDP-diacylglycerol--glycerol-3-phosphate 3-phosphatidyltransferase, mitochondrial (Pgs1)